Pathway: Metabolic pathways - Pseudomonas aeruginosa YL84 (part 2 of 10)
KEGG pathway paeg01100
Organism: Pseudomonas aeruginosa YL84 (Prokaryotes > Bacteria > other Gammaproteobacteria > Pseudomonas)
Genes are placed on KEGG's reference pathway by orthology. The organism may not use every step.

[De novo purine biosynthesis, PRPP + glutamine => IMP (module M00048, complete in this genome)]
5. 2-(Formamido)-N1-(5'-phosphoribosyl)acetamidine <=> Aminoimidazole ribotide. ATP + 2-(Formamido)-N1-(5'-phosphoribosyl)acetamidine <=> ADP + Orthophosphate + Aminoimidazole ribotide (R04208, EC 6.3.3.1). Catalysed by phosphoribosylformylglycinamidine cyclo-ligase: AI22_12250.
6. Aminoimidazole ribotide <=> 5-Carboxyamino-1-(5-phospho-D-ribosyl)imidazole. ATP + Aminoimidazole ribotide + HCO3- <=> ADP + Orthophosphate + 5-Carboxyamino-1-(5-phospho-D-ribosyl)imidazole (R07404, EC 6.3.4.18). Catalysed by 5-(carboxyamino)imidazole ribonucleotide synthase: AI22_04680.
7. 5-Carboxyamino-1-(5-phospho-D-ribosyl)imidazole <=> 1-(5-Phospho-D-ribosyl)-5-amino-4-imidazolecarboxylate (R07405, EC 5.4.99.18). Catalysed by 5-(carboxyamino)imidazole ribonucleotide mutase: AI22_04675.
8. 1-(5-Phospho-D-ribosyl)-5-amino-4-imidazolecarboxylate <=> 1-(5'-Phosphoribosyl)-5-amino-4-(N-succinocarboxamide)-imidazole. ATP + 1-(5-Phospho-D-ribosyl)-5-amino-4-imidazolecarboxylate + L-Aspartate <=> ADP + Orthophosphate + 1-(5'-Phosphoribosyl)-5-amino-4-(N-succinocarboxamide)-imidazole (R04591, EC 6.3.2.6). Catalysed by phosphoribosylaminoimidazole-succinocarboxamide synthase: AI22_13035.
9. 1-(5'-Phosphoribosyl)-5-amino-4-(N-succinocarboxamide)-imidazole <=> 1-(5'-Phosphoribosyl)-5-amino-4-imidazolecarboxamide. 1-(5'-Phosphoribosyl)-5-amino-4-(N-succinocarboxamide)-imidazole <=> Fumarate + 1-(5'-Phosphoribosyl)-5-amino-4-imidazolecarboxamide (R04559, EC 4.3.2.2). Catalysed by adenylosuccinate lyase: AI22_21450, AI22_26060, AI22_26065.
10. 1-(5'-Phosphoribosyl)-5-amino-4-imidazolecarboxamide <=> 1-(5'-Phosphoribosyl)-5-formamido-4-imidazolecarboxamide. 10-Formyltetrahydrofolate + 1-(5'-Phosphoribosyl)-5-amino-4-imidazolecarboxamide <=> Tetrahydrofolate + 1-(5'-Phosphoribosyl)-5-formamido-4-imidazolecarboxamide (R04560, EC 2.1.2.3). Catalysed by phosphoribosylaminoimidazolecarboxamide formyltransferase / IMP cyclohydrolase: purH (AI22_07625).
11. 1-(5'-Phosphoribosyl)-5-formamido-4-imidazolecarboxamide <=> IMP. IMP + H2O <=> 1-(5'-Phosphoribosyl)-5-formamido-4-imidazolecarboxamide (R01127, EC 3.5.4.10). Catalysed by phosphoribosylaminoimidazolecarboxamide formyltransferase / IMP cyclohydrolase: purH.

[Valine/isoleucine biosynthesis, pyruvate => valine / 2-oxobutanoate => isoleucine (module M00019, complete in this genome)]
1. Pyruvate <=> (S)-2-Acetolactate. (S)-2-Acetolactate + CO2 <=> 2 Pyruvate (R00226, EC 2.2.1.6). Catalysed by acetolactate synthase I/II/III large subunit: AI22_08455, AI22_14640, AI22_18265, AI22_29695; acetolactate synthase I/III small subunit: AI22_08460.
2. (S)-2-Acetolactate <=> 3-Hydroxy-3-methyl-2-oxobutanoic acid (R05071, EC 1.1.1.86). Catalysed by ketol-acid reductoisomerase: AI22_08465.
3. 3-Hydroxy-3-methyl-2-oxobutanoic acid => (R)-2,3-Dihydroxy-3-methylbutanoate. (R)-2,3-Dihydroxy-3-methylbutanoate + NADP+ <=> 3-Hydroxy-3-methyl-2-oxobutanoic acid + NADPH + H+ (R04440, EC 1.1.1.86). Catalysed by ketol-acid reductoisomerase: AI22_08465.
Alternative to steps 2-3: (S)-2-Acetolactate => (R)-2,3-Dihydroxy-3-methylbutanoate. (R)-2,3-Dihydroxy-3-methylbutanoate + NADP+ <=> (S)-2-Acetolactate + NADPH + H+ (R04439, EC 1.1.1.86). Catalysed by ketol-acid reductoisomerase: AI22_08465.
4. (R)-2,3-Dihydroxy-3-methylbutanoate <=> 3-Methyl-2-oxobutanoic acid. (R)-2,3-Dihydroxy-3-methylbutanoate <=> 3-Methyl-2-oxobutanoic acid + H2O (R04441, EC 4.2.1.9). Catalysed by dihydroxy-acid dehydratase: AI22_02115.
5. 3-Methyl-2-oxobutanoic acid <=> L-Valine. L-Valine + 2-Oxoglutarate <=> 3-Methyl-2-oxobutanoic acid + L-Glutamate (R01214, EC 2.6.1.42). Catalysed by branched-chain amino acid aminotransferase: AI22_06810.
6. New starting compound: 2-Oxobutanoate <=> (S)-2-Aceto-2-hydroxybutanoate. Pyruvate + 2-Oxobutanoate <=> (S)-2-Aceto-2-hydroxybutanoate + CO2 (R08648, EC 2.2.1.6). Catalysed by acetolactate synthase I/II/III large subunit: AI22_08455, AI22_14640, AI22_18265, AI22_29695; acetolactate synthase I/III small subunit: AI22_08460.
7. (S)-2-Aceto-2-hydroxybutanoate <=> (R)-3-Hydroxy-3-methyl-2-oxopentanoate (R05069, EC 1.1.1.86). Catalysed by ketol-acid reductoisomerase: AI22_08465.
8. (R)-3-Hydroxy-3-methyl-2-oxopentanoate => (R)-2,3-Dihydroxy-3-methylpentanoate. (R)-2,3-Dihydroxy-3-methylpentanoate + NADP+ <=> (R)-3-Hydroxy-3-methyl-2-oxopentanoate + NADPH + H+ (R05068, EC 1.1.1.86). Catalysed by ketol-acid reductoisomerase: AI22_08465.
9. (R)-2,3-Dihydroxy-3-methylpentanoate <=> (S)-3-Methyl-2-oxopentanoic acid. (R)-2,3-Dihydroxy-3-methylpentanoate <=> (S)-3-Methyl-2-oxopentanoic acid + H2O (R05070, EC 4.2.1.9). Catalysed by dihydroxy-acid dehydratase: AI22_02115.
10. (S)-3-Methyl-2-oxopentanoic acid <=> L-Isoleucine. L-Isoleucine + 2-Oxoglutarate <=> (S)-3-Methyl-2-oxopentanoic acid + L-Glutamate (R02199, EC 2.6.1.42). Catalysed by branched-chain amino acid aminotransferase: AI22_06810.

[Heme biosynthesis, plants and bacteria, glutamate => heme (module M00121, complete in this genome)]
1. L-Glutamate <=> L-Glutamyl-tRNA(Glu). tRNA(Glu) + L-Glutamate + ATP <=> L-Glutamyl-tRNA(Glu) + Diphosphate + AMP (R05578, EC 6.1.1.17). Catalysed by glutamyl-tRNA synthetase: AI22_24190.
2. L-Glutamyl-tRNA(Glu) <=> (S)-4-Amino-5-oxopentanoate. L-Glutamyl-tRNA(Glu) + NADPH + H+ <=> (S)-4-Amino-5-oxopentanoate + tRNA(Glu) + NADP+ (R04109, EC 1.2.1.70). Catalysed by glutamyl-tRNA reductase: AI22_08760.
3. (S)-4-Amino-5-oxopentanoate <=> 5-Aminolevulinate. 5-Aminolevulinate <=> (S)-4-Amino-5-oxopentanoate (R02272, EC 5.4.3.8). Catalysed by glutamate-1-semialdehyde 2,1-aminomutase: AI22_04175, AI22_28675, AI22_29225.
4. 5-Aminolevulinate <=> Porphobilinogen. 2 5-Aminolevulinate <=> Porphobilinogen + 2 H2O (R00036, EC 4.2.1.24). Catalysed by porphobilinogen synthase: AI22_05635.
5. Porphobilinogen <=> Hydroxymethylbilane. 4 Porphobilinogen + H2O <=> Hydroxymethylbilane + 4 Ammonia (R00084, EC 2.5.1.61). Catalysed by hydroxymethylbilane synthase: AI22_05540.
6. Hydroxymethylbilane <=> Uroporphyrinogen III. Hydroxymethylbilane <=> Uroporphyrinogen III + H2O (R03165, EC 4.2.1.75). Catalysed by uroporphyrinogen-III synthase: AI22_05545.
7. Uroporphyrinogen III <=> Coproporphyrinogen III. Uroporphyrinogen III <=> Coproporphyrinogen III + 4 CO2 (R03197, EC 4.1.1.37). Catalysed by uroporphyrinogen decarboxylase: hemE (AI22_06705).
8. Coproporphyrinogen III <=> Protoporphyrinogen IX. Coproporphyrinogen III + Oxygen <=> Protoporphyrinogen IX + 2 CO2 + 2 H2O (R03220, EC 1.3.3.3). Catalysed by coproporphyrinogen III oxidase: AI22_03790. Alternatively: Coproporphyrinogen III + 2 S-Adenosyl-L-methionine <=> Protoporphyrinogen IX + 2 CO2 + 2 L-Methionine + 2 5'-Deoxyadenosine (R06895, EC 1.3.98.3). Catalysed by oxygen-independent coproporphyrinogen III oxidase: AI22_15690.
9. Protoporphyrinogen IX <=> Protoporphyrin. Protoporphyrinogen IX + 3 Acceptor <=> Protoporphyrin + 3 Reduced acceptor (R12605, EC 1.3.99.-). Catalysed by protoporphyrinogen IX oxidase: AI22_00575.
10. Protoporphyrin <=> Heme. Protoporphyrin + Fe2+ <=> Heme + 2 H+ (R00310, EC 4.98.1.1). Catalysed by protoporphyrin/coproporphyrin ferrochelatase: AI22_08815.

[Lysine biosynthesis, succinyl-DAP pathway, aspartate => lysine (module M00016, complete in this genome)]
1. L-Aspartate <=> 4-Phospho-L-aspartate. ATP + L-Aspartate <=> ADP + 4-Phospho-L-aspartate (R00480, EC 2.7.2.4). Catalysed by aspartate kinase: AI22_12020.
2. 4-Phospho-L-aspartate <=> L-Aspartate 4-semialdehyde. L-Aspartate 4-semialdehyde + Orthophosphate + NADP+ <=> 4-Phospho-L-aspartate + NADPH + H+ (R02291, EC 1.2.1.11). Catalysed by aspartate-semialdehyde dehydrogenase: AI22_24085.
3. L-Aspartate 4-semialdehyde <=> (2S,4S)-4-Hydroxy-2,3,4,5-tetrahydrodipicolinate. L-Aspartate 4-semialdehyde + Pyruvate <=> (2S,4S)-4-Hydroxy-2,3,4,5-tetrahydrodipicolinate + H2O (R10147, EC 4.3.3.7). Catalysed by 4-hydroxy-tetrahydrodipicolinate synthase: AI22_00030, AI22_02795, AI22_13020, AI22_29735.
4. (2S,4S)-4-Hydroxy-2,3,4,5-tetrahydrodipicolinate <=> 2,3,4,5-Tetrahydrodipicolinate. 2,3,4,5-Tetrahydrodipicolinate + NAD+ + H2O <=> (2S,4S)-4-Hydroxy-2,3,4,5-tetrahydrodipicolinate + NADH + H+ (R04198, EC 1.17.1.8). Catalysed by 4-hydroxy-tetrahydrodipicolinate reductase: AI22_08125. Alternatively: 2,3,4,5-Tetrahydrodipicolinate + NADP+ + H2O <=> (2S,4S)-4-Hydroxy-2,3,4,5-tetrahydrodipicolinate + NADPH + H+ (R04199, EC 1.17.1.8). Catalysed by 4-hydroxy-tetrahydrodipicolinate reductase: AI22_08125.
5. 2,3,4,5-Tetrahydrodipicolinate <=> N-Succinyl-2-L-amino-6-oxoheptanedioate. Succinyl-CoA + 2,3,4,5-Tetrahydrodipicolinate + H2O <=> CoA + N-Succinyl-2-L-amino-6-oxoheptanedioate (R04365, EC 2.3.1.117). Catalysed by 2,3,4,5-tetrahydropyridine-2,6-dicarboxylate N-succinyltransferase: AI22_26825.
6. N-Succinyl-2-L-amino-6-oxoheptanedioate <=> N-Succinyl-LL-2,6-diaminoheptanedioate. N-Succinyl-LL-2,6-diaminoheptanedioate + 2-Oxoglutarate <=> N-Succinyl-2-L-amino-6-oxoheptanedioate + L-Glutamate (R04475, EC 2.6.1.17). Catalysed by acetylornithine/N-succinyldiaminopimelate aminotransferase: argD (AI22_01220); N-succinyldiaminopimelate aminotransferase: AI22_26790.
7. N-Succinyl-LL-2,6-diaminoheptanedioate <=> LL-2,6-Diaminoheptanedioate. N-Succinyl-LL-2,6-diaminoheptanedioate + H2O <=> Succinate + LL-2,6-Diaminoheptanedioate (R02734, EC 3.5.1.18). Catalysed by succinyl-diaminopimelate desuccinylase: AI22_13870.
8. LL-2,6-Diaminoheptanedioate <=> meso-2,6-Diaminoheptanedioate (R02735, EC 5.1.1.7). Catalysed by diaminopimelate epimerase: dapF (AI22_05445).
9. meso-2,6-Diaminoheptanedioate <=> L-Lysine. meso-2,6-Diaminoheptanedioate <=> L-Lysine + CO2 (R00451, EC 4.1.1.20). Catalysed by diaminopimelate decarboxylase: AI22_05450.

[Cobalamin biosynthesis, cobyrinate a,c-diamide => cobalamin (module M00122, complete in this genome)]
1. Cob(II)yrinate a,c diamide <=> Adenosyl cobyrinate a,c diamide. 2 ATP + 2 Cob(II)yrinate a,c diamide + [Reduced NADPH---hemoprotein reductase] <=> 2 Triphosphate + 2 Adenosyl cobyrinate a,c diamide + [Oxidized NADPH---hemoprotein reductase] (R12184, EC 2.5.1.17). Catalysed by cob(I)alamin adenosyltransferase: AI22_10160; cob(I)alamin adenosyltransferase: AI22_14415.
2. Adenosyl cobyrinate a,c diamide <=> Adenosyl cobyrinate hexaamide. Adenosyl cobyrinate a,c diamide + 4 L-Glutamine + 4 ATP + 4 H2O <=> Adenosyl cobyrinate hexaamide + 4 L-Glutamate + 4 Orthophosphate + 4 ADP (R05225, EC 6.3.5.10). Catalysed by adenosylcobyric acid synthase: AI22_14440.
3. Adenosyl cobyrinate hexaamide <=> Adenosyl cobinamide. ATP + Adenosyl cobyrinate hexaamide + (R)-1-Aminopropan-2-ol <=> ADP + Orthophosphate + Adenosyl cobinamide (R07302, EC 6.3.1.10). Catalysed by cobalamin biosynthesis protein CobC: AI22_14435; adenosylcobinamide-phosphate synthase: AI22_14430.
4. Adenosyl cobinamide <=> Adenosyl cobinamide phosphate. Adenosyl cobinamide + ATP <=> Adenosyl cobinamide phosphate + ADP (R05221, EC 2.7.1.156). Catalysed by adenosylcobinamide kinase / adenosylcobinamide-phosphate guanylyltransferase: AI22_14445. Alternatively: Adenosyl cobinamide + GTP <=> Adenosyl cobinamide phosphate + GDP (R06558, EC 2.7.1.156). Catalysed by adenosylcobinamide kinase / adenosylcobinamide-phosphate guanylyltransferase: AI22_14445.
Alternative to steps 3-4: Adenosyl cobyrinate hexaamide <=> Adenosyl cobinamide phosphate. Adenosyl cobyrinate hexaamide + D-1-Aminopropan-2-ol O-phosphate + ATP <=> Adenosyl cobinamide phosphate + ADP + Orthophosphate (R06529, EC 6.3.1.10). Catalysed by cobalamin biosynthesis protein CobC: AI22_14435; adenosylcobinamide-phosphate synthase: AI22_14430.
5. Adenosyl cobinamide phosphate <=> Adenosine-GDP-cobinamide. Adenosyl cobinamide phosphate + GTP <=> Adenosine-GDP-cobinamide + Diphosphate (R05222, EC 2.7.7.62). Catalysed by adenosylcobinamide kinase / adenosylcobinamide-phosphate guanylyltransferase: AI22_14445.
6. New starting compound: Dimethylbenzimidazole <=> N1-(5-Phospho-alpha-D-ribosyl)-5,6-dimethylbenzimidazole. Nicotinate D-ribonucleotide + Dimethylbenzimidazole <=> Nicotinate + N1-(5-Phospho-alpha-D-ribosyl)-5,6-dimethylbenzimidazole + H+ (R04148, EC 2.4.2.21). Catalysed by nicotinate-nucleotide--dimethylbenzimidazole phosphoribosyltransferase: AI22_14450.
7. N1-(5-Phospho-alpha-D-ribosyl)-5,6-dimethylbenzimidazole <=> alpha-Ribazole. N1-(5-Phospho-alpha-D-ribosyl)-5,6-dimethylbenzimidazole + H2O <=> alpha-Ribazole + Orthophosphate (R04594, EC 3.1.3.73). Catalysed by alpha-ribazole phosphatase: AI22_14455.
8. Adenosine-GDP-cobinamide + alpha-Ribazole <=> Cobamide coenzyme. Cobamide coenzyme + GMP <=> Adenosine-GDP-cobinamide + alpha-Ribazole (R05223, EC 2.7.8.26). Catalysed by adenosylcobinamide-GDP ribazoletransferase: AI22_14460.

[Pimeloyl-ACP biosynthesis, BioC-BioH pathway, malonyl-ACP => pimeloyl-ACP (module M00572, complete in this genome)]
1. Malonyl-[acyl-carrier protein] <=> Malonyl-[acp] methyl ester. S-Adenosyl-L-methionine + Malonyl-[acyl-carrier protein] <=> S-Adenosyl-L-homocysteine + Malonyl-[acp] methyl ester (R09543, EC 2.1.1.197). Catalysed by malonyl-CoA O-methyltransferase: AI22_01365.
2. Malonyl-[acp] methyl ester <=> 3-Ketoglutaryl-[acp] methyl ester. Malonyl-[acp] methyl ester + Malonyl-[acyl-carrier protein] <=> 3-Ketoglutaryl-[acp] methyl ester + CO2 + Acyl-carrier protein (R10115, EC 2.3.1.179, 2.3.1.41). Catalysed by 3-oxoacyl-[acyl-carrier-protein] synthase I: AI22_03390, AI22_16010; 3-oxoacyl-[acyl-carrier-protein] synthase II: AI22_15540, AI22_23300.
3. 3-Ketoglutaryl-[acp] methyl ester <=> 3-Hydroxyglutaryl-[acp] methyl ester. 3-Ketoglutaryl-[acp] methyl ester + NADPH + H+ <=> 3-Hydroxyglutaryl-[acp] methyl ester + NADP+ (R10116, EC 1.1.1.100). Catalysed by 3-oxoacyl-[acyl-carrier protein] reductase: AI22_02975, AI22_04170, AI22_07985, fabG, AI22_14905, AI22_29230.
4. 3-Hydroxyglutaryl-[acp] methyl ester <=> Enoylglutaryl-[acp] methyl ester. 3-Hydroxyglutaryl-[acp] methyl ester <=> Enoylglutaryl-[acp] methyl ester + H2O (R10117, EC 4.2.1.59). Catalysed by 3-hydroxyacyl-[acyl-carrier-protein] dehydratase: AI22_26720.
5. Enoylglutaryl-[acp] methyl ester <=> Glutaryl-[acp] methyl ester. Enoylglutaryl-[acp] methyl ester + NADPH + H+ <=> Glutaryl-[acp] methyl ester + NADP+ (R10118, EC 1.3.1.10). Catalysed by enoyl-[acyl-carrier protein] reductase I: AI22_17060.
6. Glutaryl-[acp] methyl ester <=> 3-Ketopimeloyl-[acp] methyl ester. Glutaryl-[acp] methyl ester + Malonyl-[acyl-carrier protein] <=> 3-Ketopimeloyl-[acp] methyl ester + CO2 + Acyl-carrier protein (R10119, EC 2.3.1.179, 2.3.1.41). Catalysed by 3-oxoacyl-[acyl-carrier-protein] synthase I: AI22_03390, AI22_16010; 3-oxoacyl-[acyl-carrier-protein] synthase II: AI22_15540, AI22_23300.
7. 3-Ketopimeloyl-[acp] methyl ester <=> 3-Hydroxypimeloyl-[acp] methyl ester. 3-Ketopimeloyl-[acp] methyl ester + NADPH + H+ <=> 3-Hydroxypimeloyl-[acp] methyl ester + NADP+ (R10120, EC 1.1.1.100). Catalysed by 3-oxoacyl-[acyl-carrier protein] reductase: AI22_02975, AI22_04170, AI22_07985, fabG, AI22_14905, AI22_29230.
8. 3-Hydroxypimeloyl-[acp] methyl ester <=> Enoylpimeloyl-[acp] methyl ester. 3-Hydroxypimeloyl-[acp] methyl ester <=> Enoylpimeloyl-[acp] methyl ester + H2O (R10121, EC 4.2.1.59). Catalysed by 3-hydroxyacyl-[acyl-carrier-protein] dehydratase: AI22_26720.
9. Enoylpimeloyl-[acp] methyl ester <=> Pimeloyl-[acyl-carrier protein] methyl ester. Enoylpimeloyl-[acp] methyl ester + NADPH + H+ <=> Pimeloyl-[acyl-carrier protein] methyl ester + NADP+ (R10122, EC 1.3.1.10). Catalysed by enoyl-[acyl-carrier protein] reductase I: AI22_17060.
10. Pimeloyl-[acyl-carrier protein] methyl ester <=> Pimeloyl-[acyl-carrier protein]. Pimeloyl-[acyl-carrier protein] methyl ester + H2O <=> Pimeloyl-[acyl-carrier protein] + Methanol (R09725, EC 3.1.1.85). Catalysed by pimeloyl-[acyl-carrier protein] methyl ester esterase: AI22_01370.

[Riboflavin biosynthesis, plants and bacteria, GTP => riboflavin/FMN/FAD (module M00125, complete in this genome)]
1. GTP <=> 2,5-Diamino-6-(5-phospho-D-ribosylamino)pyrimidin-4(3H)-one. GTP + 4 H2O <=> Formate + 2,5-Diamino-6-(5-phospho-D-ribosylamino)pyrimidin-4(3H)-one + 2 Orthophosphate (R00425, EC 3.5.4.25). Catalysed by GTP cyclohydrolase II: AI22_29020; 3,4-dihydroxy 2-butanone 4-phosphate synthase / GTP cyclohydrolase II: AI22_29055.
2. 2,5-Diamino-6-(5-phospho-D-ribosylamino)pyrimidin-4(3H)-one <=> 5-Amino-6-(5'-phosphoribosylamino)uracil. 2,5-Diamino-6-(5-phospho-D-ribosylamino)pyrimidin-4(3H)-one + H2O <=> 5-Amino-6-(5'-phosphoribosylamino)uracil + Ammonia (R03459, EC 3.5.4.26). Catalysed by diaminohydroxyphosphoribosylaminopyrimidine deaminase / 5-amino-6-(5-phosphoribosylamino)uracil reductase: ribD (AI22_29065).
3. 5-Amino-6-(5'-phosphoribosylamino)uracil <=> 5-Amino-6-(5'-phospho-D-ribitylamino)uracil. 5-Amino-6-(5'-phospho-D-ribitylamino)uracil + NADP+ <=> 5-Amino-6-(5'-phosphoribosylamino)uracil + NADPH + H+ (R03458, EC 1.1.1.193). Catalysed by diaminohydroxyphosphoribosylaminopyrimidine deaminase / 5-amino-6-(5-phosphoribosylamino)uracil reductase: ribD.
4. 5-Amino-6-(5'-phospho-D-ribitylamino)uracil <=> 5-Amino-6-(1-D-ribitylamino)uracil. 5-Amino-6-(5'-phospho-D-ribitylamino)uracil + H2O <=> 5-Amino-6-(1-D-ribitylamino)uracil + Orthophosphate (R07280, EC 3.1.3.104). Catalysed by FMN hydrolase / 5-amino-6-(5-phospho-D-ribitylamino)uracil phosphatase: AI22_05430.
5. New starting compound: D-Ribulose 5-phosphate <=> L-3,4-Dihydroxybutan-2-one 4-phosphate. D-Ribulose 5-phosphate <=> L-3,4-Dihydroxybutan-2-one 4-phosphate + Formate (R07281, EC 4.1.99.12). Catalysed by 3,4-dihydroxy 2-butanone 4-phosphate synthase / GTP cyclohydrolase II: AI22_29055.
6. 5-Amino-6-(1-D-ribitylamino)uracil + L-3,4-Dihydroxybutan-2-one 4-phosphate <=> 6,7-Dimethyl-8-(D-ribityl)lumazine. 5-Amino-6-(1-D-ribitylamino)uracil + L-3,4-Dihydroxybutan-2-one 4-phosphate <=> 6,7-Dimethyl-8-(D-ribityl)lumazine + 2 H2O + Orthophosphate (R04457, EC 2.5.1.78). Catalysed by 6,7-dimethyl-8-ribityllumazine synthase: ribH (AI22_29050).
7. 6,7-Dimethyl-8-(D-ribityl)lumazine <=> Riboflavin. 2 6,7-Dimethyl-8-(D-ribityl)lumazine <=> Riboflavin + 5-Amino-6-(1-D-ribitylamino)uracil (R00066, EC 2.5.1.9). Catalysed by riboflavin synthase: AI22_29060.
8. Riboflavin <=> FMN. ATP + Riboflavin <=> ADP + FMN (R00549, EC 2.7.1.26). Catalysed by riboflavin kinase / FMN adenylyltransferase: AI22_09315.
9. FMN <=> FAD. ATP + FMN <=> Diphosphate + FAD (R00161, EC 2.7.7.2). Catalysed by riboflavin kinase / FMN adenylyltransferase: AI22_09315.

[Histidine biosynthesis, PRPP => histidine (module M00026, complete in this genome)]
1. 5-Phospho-alpha-D-ribose 1-diphosphate <=> 1-(5-Phospho-D-ribosyl)-ATP. 1-(5-Phospho-D-ribosyl)-ATP + Diphosphate <=> ATP + 5-Phospho-alpha-D-ribose 1-diphosphate (R01071, EC 2.4.2.17). Catalysed by ATP phosphoribosyltransferase: hisG (AI22_09905); ATP phosphoribosyltransferase regulatory subunit: hisZ (AI22_07190).
2. 1-(5-Phospho-D-ribosyl)-ATP <=> Phosphoribosyl-AMP. 1-(5-Phospho-D-ribosyl)-ATP + H2O <=> Phosphoribosyl-AMP + Diphosphate (R04035, EC 3.6.1.31). Catalysed by phosphoribosyl-ATP pyrophosphohydrolase: AI22_06540.
3. Phosphoribosyl-AMP <=> 5-(5-Phospho-D-ribosylaminoformimino)-1-(5-phosphoribosyl)-imidazole-4-carboxamide. Phosphoribosyl-AMP + H2O <=> 5-(5-Phospho-D-ribosylaminoformimino)-1-(5-phosphoribosyl)-imidazole-4-carboxamide (R04037, EC 3.5.4.19). Catalysed by phosphoribosyl-AMP cyclohydrolase: hisI (AI22_06545).
4. 5-(5-Phospho-D-ribosylaminoformimino)-1-(5-phosphoribosyl)-imidazole-4-carboxamide <=> N-(5'-Phospho-D-1'-ribulosylformimino)-5-amino-1-(5''-phospho-D-ribosyl)-4-imidazolecarboxamide (R04640, EC 5.3.1.16). Catalysed by phosphoribosylformimino-5-aminoimidazole carboxamide ribotide isomerase: AI22_06175.
5. N-(5'-Phospho-D-1'-ribulosylformimino)-5-amino-1-(5''-phospho-D-ribosyl)-4-imidazolecarboxamide <=> D-erythro-1-(Imidazol-4-yl)glycerol 3-phosphate. N-(5'-Phospho-D-1'-ribulosylformimino)-5-amino-1-(5''-phospho-D-ribosyl)-4-imidazolecarboxamide + L-Glutamine <=> D-erythro-1-(Imidazol-4-yl)glycerol 3-phosphate + 1-(5'-Phosphoribosyl)-5-amino-4-imidazolecarboxamide + L-Glutamate (R04558, EC 4.3.2.10). Catalysed by imidazole glycerol-phosphate synthase subunit HisF: AI22_06180; imidazole glycerol-phosphate synthase subunit HisH: hisH (AI22_06165).
6. D-erythro-1-(Imidazol-4-yl)glycerol 3-phosphate <=> 3-(Imidazol-4-yl)-2-oxopropyl phosphate. D-erythro-1-(Imidazol-4-yl)glycerol 3-phosphate <=> 3-(Imidazol-4-yl)-2-oxopropyl phosphate + H2O (R03457, EC 4.2.1.19). Catalysed by imidazoleglycerol-phosphate dehydratase: hisB (AI22_06160).
7. 3-(Imidazol-4-yl)-2-oxopropyl phosphate <=> L-Histidinol phosphate. L-Histidinol phosphate + 2-Oxoglutarate <=> 3-(Imidazol-4-yl)-2-oxopropyl phosphate + L-Glutamate (R03243, EC 2.6.1.9). Catalysed by histidinol-phosphate aminotransferase: AI22_09915, AI22_20935, AI22_24320.
8. L-Histidinol phosphate <=> L-Histidinol. Reaction R03013. No gene is listed for this step.
9. L-Histidinol <=> L-Histidinal. L-Histidinol + NAD+ <=> L-Histidinal + NADH + H+ (R03012, EC 1.1.1.23). Catalysed by histidinol dehydrogenase: AI22_09910.
10. L-Histidinal <=> L-Histidine. L-Histidinal + H2O + NAD+ <=> L-Histidine + NADH + H+ (R01163, EC 1.1.1.23). Catalysed by histidinol dehydrogenase: AI22_09910.

[Methionine salvage pathway (module M00034, complete in this genome)]
1. L-Methionine <=> S-Adenosyl-L-methionine. Orthophosphate + Diphosphate + S-Adenosyl-L-methionine <=> ATP + L-Methionine + H2O (R00177, EC 2.5.1.6). Catalysed by S-adenosylmethionine synthetase: AI22_01140.
2. S-Adenosyl-L-methionine <=> S-Adenosylmethioninamine. S-Adenosyl-L-methionine + H+ <=> S-Adenosylmethioninamine + CO2 (R00178, EC 4.1.1.50). Catalysed by S-adenosylmethionine decarboxylase: AI22_00610, AI22_08055.
3. S-Adenosylmethioninamine <=> 5'-Methylthioadenosine. S-Adenosylmethioninamine + Putrescine <=> 5'-Methylthioadenosine + Spermidine (R01920, EC 2.5.1.16). Catalysed by spermidine synthase: AI22_08050, AI22_16415.
4. 5'-Methylthioadenosine <=> 5-Methylthio-D-ribose. Reaction R01401. No gene is listed for this step.
5. 5-Methylthio-D-ribose <=> S-Methyl-5-thio-D-ribose 1-phosphate. Reaction R04143. No gene is listed for this step.
Alternative to steps 4-5: 5'-Methylthioadenosine <=> S-Methyl-5-thio-D-ribose 1-phosphate. 5'-Methylthioadenosine + Orthophosphate <=> Adenine + S-Methyl-5-thio-D-ribose 1-phosphate (R01402, EC 2.4.2.28). Catalysed by purine-nucleoside/S-methyl-5'-thioadenosine phosphorylase / adenosine deaminase: AI22_09410, AI22_14900.
6. S-Methyl-5-thio-D-ribose 1-phosphate <=> S-Methyl-5-thio-D-ribulose 1-phosphate (R04420, EC 5.3.1.23). Catalysed by methylthioribose-1-phosphate isomerase: AI22_24340.
7. S-Methyl-5-thio-D-ribulose 1-phosphate <=> 2,3-Diketo-5-methylthiopentyl-1-phosphate. S-Methyl-5-thio-D-ribulose 1-phosphate <=> 2,3-Diketo-5-methylthiopentyl-1-phosphate + H2O (R07392, EC 4.2.1.109). Catalysed by methylthioribulose-1-phosphate dehydratase: AI22_16390.
8. 2,3-Diketo-5-methylthiopentyl-1-phosphate <=> 2-Hydroxy-3-keto-5-methylthiopentenyl-1-phosphate. Reaction R07393. No gene is listed for this step.
9. 2-Hydroxy-3-keto-5-methylthiopentenyl-1-phosphate <=> 1,2-Dihydroxy-5-(methylthio)pent-1-en-3-one. Reaction R07394. No gene is listed for this step.
Alternative to steps 8-9: 2,3-Diketo-5-methylthiopentyl-1-phosphate <=> 1,2-Dihydroxy-5-(methylthio)pent-1-en-3-one. 2,3-Diketo-5-methylthiopentyl-1-phosphate + H2O <=> 1,2-Dihydroxy-5-(methylthio)pent-1-en-3-one + Orthophosphate (R07395, EC 3.1.3.77). Catalysed by enolase-phosphatase E1: AI22_16400.
10. 1,2-Dihydroxy-5-(methylthio)pent-1-en-3-one <=> 4-Methylthio-2-oxobutanoic acid. 1,2-Dihydroxy-5-(methylthio)pent-1-en-3-one + Oxygen <=> 4-Methylthio-2-oxobutanoic acid + Formate (R07364, EC 1.13.11.54). Catalysed by 1,2-dihydroxy-3-keto-5-methylthiopentene dioxygenase: AI22_16395.
11. 4-Methylthio-2-oxobutanoic acid <=> L-Methionine. 4-Methylthio-2-oxobutanoic acid + L-Glutamate <=> L-Methionine + 2-Oxoglutarate (R07396, EC 2.6.1.57). Catalysed by aromatic-amino-acid transaminase: AI22_24215.

[Leucine degradation, leucine => acetoacetate + acetyl-CoA (module M00036, complete in this genome)]
1. L-Leucine <=> 4-Methyl-2-oxopentanoate. L-Leucine + 2-Oxoglutarate <=> 4-Methyl-2-oxopentanoate + L-Glutamate (R01090, EC 2.6.1.42). Catalysed by branched-chain amino acid aminotransferase: AI22_06810.
2. 4-Methyl-2-oxopentanoate + Enzyme N6-(lipoyl)lysine => [Dihydrolipoyllysine-residue (2-methylpropanoyl)transferase] S-(3-methylbutanoyl)dihydrolipoyllysine. 4-Methyl-2-oxopentanoate + Thiamin diphosphate <=> 3-Methyl-1-hydroxybutyl-ThPP + CO2 (R07601, EC 1.2.4.4). Catalysed by 2-oxoisovalerate dehydrogenase E1 component subunit alpha: AI22_19470, AI22_25665; 2-oxoisovalerate dehydrogenase E1 component subunit beta: AI22_19475, AI22_25660. Then: 3-Methyl-1-hydroxybutyl-ThPP + Enzyme N6-(lipoyl)lysine <=> [Dihydrolipoyllysine-residue (2-methylpropanoyl)transferase] S-(3-methylbutanoyl)dihydrolipoyllysine + Thiamin diphosphate (R07602, EC 1.2.4.4). Catalysed by 2-oxoisovalerate dehydrogenase E1 component subunit alpha: AI22_19470, AI22_25665; 2-oxoisovalerate dehydrogenase E1 component subunit beta: AI22_19475, AI22_25660.
3. [Dihydrolipoyllysine-residue (2-methylpropanoyl)transferase] S-(3-methylbutanoyl)dihydrolipoyllysine <=> 3-Methylbutanoyl-CoA + Enzyme N6-(dihydrolipoyl)lysine. 3-Methylbutanoyl-CoA + Enzyme N6-(dihydrolipoyl)lysine <=> CoA + [Dihydrolipoyllysine-residue (2-methylpropanoyl)transferase] S-(3-methylbutanoyl)dihydrolipoyllysine (R04097, EC 2.3.1.168). Catalysed by 2-oxoisovalerate dehydrogenase E2 component (dihydrolipoyl transacylase): AI22_19480, AI22_25655.
4. Enzyme N6-(dihydrolipoyl)lysine <=> Enzyme N6-(lipoyl)lysine. Reaction R07618 (AI22_07750, AI22_15905, AI22_19485), as in step 6 of module M00009.
5. From the product of step 3: 3-Methylbutanoyl-CoA <=> 3-Methylcrotonyl-CoA. 3-Methylbutanoyl-CoA + FAD <=> 3-Methylcrotonyl-CoA + FADH2 (R04095, EC 1.3.8.4, 1.3.8.7). Catalysed by acyl-CoA dehydrogenase: AI22_06910, AI22_06990, AI22_11895, AI22_15635, AI22_19175, AI22_21035; isovaleryl-CoA dehydrogenase: AI22_18155.
6. 3-Methylcrotonyl-CoA <=> 3-Methylglutaconyl-CoA. ATP + 3-Methylcrotonyl-CoA + HCO3- <=> ADP + Orthophosphate + 3-Methylglutaconyl-CoA (R04138, EC 6.4.1.4). Catalysed by 3-methylcrotonyl-CoA carboxylase alpha subunit: AI22_18140; 3-methylcrotonyl-CoA carboxylase beta subunit: AI22_18150.
7. 3-Methylglutaconyl-CoA <=> (S)-3-Hydroxy-3-methylglutaryl-CoA. (S)-3-Hydroxy-3-methylglutaryl-CoA <=> 3-Methylglutaconyl-CoA + H2O (R02085, EC 4.2.1.18). Catalysed by methylglutaconyl-CoA hydratase: AI22_18145.
8. (S)-3-Hydroxy-3-methylglutaryl-CoA <=> Acetoacetate. (S)-3-Hydroxy-3-methylglutaryl-CoA <=> Acetyl-CoA + Acetoacetate (R01360, EC 4.1.3.4). Catalysed by hydroxymethylglutaryl-CoA lyase: AI22_18135.

[Ubiquinone biosynthesis, prokaryotes, chorismate (+ polyprenyl-PP) => ubiquinol (module M00117, complete in this genome)]
1. Chorismate <=> 4-Hydroxybenzoate. 4-Hydroxybenzoate + Pyruvate <=> Chorismate (R01302, EC 4.1.3.40). Catalysed by chorismate lyase: AI22_05050.
2. 4-Hydroxybenzoate + all-trans-Polyprenyl diphosphate <=> 4-Hydroxy-3-polyprenylbenzoate. all-trans-Polyprenyl diphosphate + 4-Hydroxybenzoate <=> 4-Hydroxy-3-polyprenylbenzoate + Diphosphate (R05000, EC 2.5.1.39). Catalysed by 4-hydroxybenzoate polyprenyltransferase: ubiA (AI22_05045).
3. 4-Hydroxy-3-polyprenylbenzoate <=> 2-Polyprenylphenol. 2-Polyprenylphenol + CO2 <=> 4-Hydroxy-3-polyprenylbenzoate (R04985, EC 4.1.1.98). Catalysed by 4-hydroxy-3-polyprenylbenzoate decarboxylase: AI22_05665; flavin prenyltransferase: AI22_28880.
4. 2-Polyprenylphenol <=> 2-Polyprenyl-6-hydroxyphenol. 2-Polyprenylphenol + NADPH + H+ + Oxygen <=> 2-Polyprenyl-6-hydroxyphenol + NADP+ + H2O (R08768, EC 1.14.13.240). Catalysed by 2-polyprenylphenol 6-hydroxylase: AI22_05750.
5. 2-Polyprenyl-6-hydroxyphenol <=> 2-Polyprenyl-6-methoxyphenol. 2-Polyprenyl-6-hydroxyphenol + S-Adenosyl-L-methionine <=> 2-Polyprenyl-6-methoxyphenol + S-Adenosyl-L-homocysteine (R08769, EC 2.1.1.222). Catalysed by 2-polyprenyl-6-hydroxyphenyl methylase / 3-demethylubiquinone-9 3-methyltransferase: AI22_13495, AI22_24350.
6. 2-Polyprenyl-6-methoxyphenol <=> 2-Methoxy-6-all-trans-polyprenyl-1,4-benzoquinol. 2-Polyprenyl-6-methoxyphenol + Oxygen <=> 2-Methoxy-6-all-trans-polyprenyl-1,4-benzoquinol + H2O (R12658, EC 1.14.13.-). Catalysed by 2-octaprenyl-6-methoxyphenol hydroxylase: AI22_05740.
7. 2-Methoxy-6-all-trans-polyprenyl-1,4-benzoquinol <=> 5-Methoxy-2-methyl-3-(all-trans-polyprenyl)benzene-1,4-diol. S-Adenosyl-L-methionine + 2-Methoxy-6-all-trans-polyprenyl-1,4-benzoquinol <=> S-Adenosyl-L-homocysteine + 5-Methoxy-2-methyl-3-(all-trans-polyprenyl)benzene-1,4-diol (R09737, EC 2.1.1.201). Catalysed by demethylmenaquinone methyltransferase / 2-methoxy-6-polyprenyl-1,4-benzoquinol methylase: ubiE (AI22_06560).
8. 5-Methoxy-2-methyl-3-(all-trans-polyprenyl)benzene-1,4-diol <=> 3-Demethylubiquinol. 5-Methoxy-2-methyl-3-(all-trans-polyprenyl)benzene-1,4-diol + Reduced acceptor + Oxygen <=> 3-Demethylubiquinol + Acceptor + H2O (R12067, EC 1.14.99.60). Catalysed by 3-demethoxyubiquinol 3-hydroxylase: AI22_00605.
9. 3-Demethylubiquinol <=> Ubiquinol. S-Adenosyl-L-methionine + 3-Demethylubiquinol <=> S-Adenosyl-L-homocysteine + Ubiquinol (R12657, EC 2.1.1.64). Catalysed by 2-polyprenyl-6-hydroxyphenyl methylase / 3-demethylubiquinone-9 3-methyltransferase: AI22_13495, AI22_24350.

[Methylcitrate cycle (module M00982, complete in this genome)]
1. Oxaloacetate + Propanoyl-CoA <=> 2-Methylcitrate. 2-Methylcitrate + CoA <=> Propanoyl-CoA + Oxaloacetate + H2O (R00931, EC 2.3.3.5). Catalysed by 2-methylcitrate synthase: AI22_11485.
2. 2-Methylcitrate <=> 2-Methyl-trans-aconitate. 2-Methylcitrate <=> 2-Methyl-trans-aconitate + H2O (R11263, EC 4.2.1.117). Catalysed by 2-methylcitrate dehydratase (2-methyl-trans-aconitate forming): AI22_11480.
3. 2-Methyl-trans-aconitate <=> (Z)-But-2-ene-1,2,3-tricarboxylate (R11264, EC 5.3.3.-). Catalysed by 2-methylaconitate isomerase: AI22_11475.
